One subsystem of AGORA 1.03 Gemella haemolysans ATCC 10379, a genome-scale metabolic model of Gemella haemolysans ATCC 10379: 6 reactions and 5 genes.

- L-arabinitol + NADP+ <=> L-arabinose + H+ + NADPH in the cytosol. L-arabinitol:NADP oxidoreductase, encoded by g.2189.peg.285.
- L-arabinose <=> L-Ribulose in the cytosol. L-arabinose isomerase (EC 5.3.1.4, 5.3.1.5), encoded by g.2189.peg.1665.
- 2-Dehydro-3-deoxy-D-gluconate + ATP => 2-Dehydro-3-deoxy-D-gluconate 6-phosphate + ADP + H+ in the cytosol. 2-dehydro-3-deoxygluconokinase (EC 2.7.1.178, 2.7.1.45), encoded by g.2189.peg.771.
- L-Ribulose 5-phosphate <=> L-Xylulose 5-phosphate in the cytosol. L-ribulose-5-phosphate 3-epimerase, encoded by 546270.5.peg.1372.
- L-Ribulose 5-phosphate <=> D-xylulose 5-phosphate(2-) in the cytosol. L-ribulose-phosphate 4-epimerase (EC 5.1.3.4), no gene assigned.
- aldehydo-D-xylose <=> D-xylulose in the cytosol. xylose isomerase (EC 5.3.1.5), encoded by g.2189.peg.75.

Genes: g.2189.peg.285, g.2189.peg.1665, g.2189.peg.771, 546270.5.peg.1372, g.2189.peg.75

Subsystem: Pentose and glucuronate interconversions